A KEGG organism pathway
Organism: Acidithiobacillus ferrooxidans ATCC 23270 (Prokaryotes > Bacteria > other Pseudomonadota > Acidithiobacillus) (part 3 of 6)
The steps and any description are KEGG's general ones. This genome's genes are matched to them by orthology.

## Reaction sequence 30
Step 2: alpha-Isopropylmalate => (2R,3S)-3-Isopropylmalate. alpha-Isopropylmalate <=> 2-Isopropylmaleate + H2O (R03968, EC 4.2.1.33). Catalysed by 3-isopropylmalate/(R)-2-methylmalate dehydratase large subunit: leuC (AFE_0624); 3-isopropylmalate/(R)-2-methylmalate dehydratase small subunit: leuD (AFE_0626). Then: (2R,3S)-3-Isopropylmalate <=> 2-Isopropylmaleate + H2O (R04001, EC 4.2.1.33). Catalysed by 3-isopropylmalate/(R)-2-methylmalate dehydratase large subunit: leuC; 3-isopropylmalate/(R)-2-methylmalate dehydratase small subunit: leuD.
Step 3: (2R,3S)-3-Isopropylmalate <=> 4-Methyl-2-oxopentanoate. (2R,3S)-3-Isopropylmalate + NAD+ <=> (2S)-2-Isopropyl-3-oxosuccinate + NADH + H+ (R04426, EC 1.1.1.85). Catalysed by 3-isopropylmalate dehydrogenase: leuB (AFE_2075). Then: 4-Methyl-2-oxopentanoate + CO2 <=> (2S)-2-Isopropyl-3-oxosuccinate (R01652). Non-enzymatic.

## Reaction sequence 31 (genes listed for only part of it)
Step 1: Acetyl-CoA <=> Malonyl-CoA. ATP + Acetyl-CoA + HCO3- <=> ADP + Orthophosphate + Malonyl-CoA (R00742, EC 6.4.1.2). Catalysed by acetyl-CoA carboxylase, biotin carboxylase subunit: accC (AFE_0195); acetyl-CoA carboxylase carboxyl transferase subunit alpha: accA (AFE_1462); acetyl-CoA carboxylase carboxyl transferase subunit beta: accD (AFE_2067); acetyl-CoA carboxylase biotin carboxyl carrier protein: accB (AFE_0196).
Step 2: Malonyl-CoA <=> Malonyl-[acyl-carrier protein]. Malonyl-CoA + Acyl-carrier protein <=> CoA + Malonyl-[acyl-carrier protein] (R01626, EC 2.3.1.39). Catalysed by [acyl-carrier-protein] S-malonyltransferase: fabD (AFE_1907).
Step 3: From the substrate of step 1: Acetyl-CoA <=> Acetyl-[acyl-carrier protein]. Reaction R01624. No gene is listed for this step.
Step 4: Acetyl-[acyl-carrier protein] + Malonyl-[acyl-carrier protein] <=> Acetoacetyl-[acp]. Reaction R04355 (AFE_0796, fabF), as in step 1 of reaction sequence 1.
Alternative to steps 3-4: Acetyl-CoA + Malonyl-[acyl-carrier protein] <=> Acetoacetyl-[acp]. Acetyl-CoA + Malonyl-[acyl-carrier protein] <=> Acetoacetyl-[acp] + CoA + CO2 (R10707, EC 2.3.1.180). Catalysed by 3-oxoacyl-[acyl-carrier-protein] synthase III: fabH (AFE_1906).

## Reaction sequence 32
Step 1: D-Glucose 1-phosphate <=> dTDP-glucose. dTTP + D-Glucose 1-phosphate <=> Diphosphate + dTDP-glucose (R02328, EC 2.7.7.24). Catalysed by glucose-1-phosphate thymidylyltransferase: rfbA (AFE_3295).
Step 2: dTDP-glucose <=> dTDP-4-oxo-6-deoxy-D-glucose. dTDP-glucose <=> dTDP-4-oxo-6-deoxy-D-glucose + H2O (R06513, EC 4.2.1.46). Catalysed by dTDP-glucose 4,6-dehydratase: rfbB (AFE_0441).
Step 3: dTDP-4-oxo-6-deoxy-D-glucose <=> dTDP-4-dehydro-beta-L-rhamnose (R06514, EC 5.1.3.13). Catalysed by dTDP-4-dehydrorhamnose 3,5-epimerase: rfbC (AFE_3294).
Step 4: dTDP-4-dehydro-beta-L-rhamnose <=> dTDP-L-rhamnose. dTDP-L-rhamnose + NADP+ <=> dTDP-4-dehydro-beta-L-rhamnose + NADPH + H+ (R02777, EC 1.1.1.133). Catalysed by dTDP-4-dehydrorhamnose reductase: rfbD (AFE_0442).

## Reaction sequence 33 (genes listed for only part of it)
Step 1: D-Glucose 1-phosphate <=> UDP-glucose. UTP + D-Glucose 1-phosphate <=> Diphosphate + UDP-glucose (R00289, EC 2.7.7.9). Catalysed by UTP--glucose-1-phosphate uridylyltransferase: galU (AFE_0445).
Step 2: UDP-glucose <=> Amylose. Reaction R00292. No gene is listed for this step.
Step 3: From the substrate of step 1: D-Glucose 1-phosphate <=> ADP-glucose. ATP + D-Glucose 1-phosphate <=> Diphosphate + ADP-glucose (R00948, EC 2.7.7.27). Catalysed by glucose-1-phosphate adenylyltransferase: glgC (AFE_2838).
Step 4: ADP-glucose <=> Amylose. ADP-glucose + Amylose <=> ADP + Amylose (R02421, EC 2.4.1.21). Catalysed by starch synthase: glgA (AFE_2678).
Step 5: Amylose <=> Starch (R02110, EC 2.4.1.18). Catalysed by 1,4-alpha-glucan branching enzyme: glgB (AFE_2836).

## Reaction sequence 34
Step 1: Octanoyl-[acp] <=> [Lipoyl-carrier protein E2]-N6-octanoyl-L-lysine. Octanoyl-[acp] + Lipoyl-carrier protein E2 <=> [Lipoyl-carrier protein E2]-N6-octanoyl-L-lysine + Acyl-carrier protein (R12427, EC 2.3.1.181). Catalysed by lipoyl(octanoyl) transferase: lipB (AFE_2569).
Step 2: [Lipoyl-carrier protein E2]-N6-octanoyl-L-lysine <=> Enzyme N6-(dihydrolipoyl)lysine. [Lipoyl-carrier protein E2]-N6-octanoyl-L-lysine + [Fe-S] cluster scaffold protein carrying a [4Fe-4S]2+ cluster + 2 S-Adenosyl-L-methionine + 2 Reduced [2Fe-2S] ferredoxin + 8 H+ <=> Enzyme N6-(dihydrolipoyl)lysine + [Fe-S] cluster scaffold protein + 2 Hydrogen sulfide + 4 Fe2+ + 2 L-Methionine + 2 5'-Deoxyadenosine + 2 Oxidized [2Fe-2S] ferredoxin (R12423, EC 2.8.1.8). Catalysed by lipoyl synthase: lipA (AFE_2570).
Step 3: From the substrate of step 1: Octanoyl-[acp] <=> [Glycine cleavage system H]-N6-octanoyl-L-lysine. Octanoyl-[acp] + Glycine cleavage system H <=> [Glycine cleavage system H]-N6-octanoyl-L-lysine + Acyl-carrier protein (R12428, EC 2.3.1.181). Catalysed by lipoyl(octanoyl) transferase: lipB.
Step 4: [Glycine cleavage system H]-N6-octanoyl-L-lysine <=> Dihydrolipoylprotein. [Glycine cleavage system H]-N6-octanoyl-L-lysine + [Fe-S] cluster scaffold protein carrying a [4Fe-4S]2+ cluster + 2 S-Adenosyl-L-methionine + 2 Reduced [2Fe-2S] ferredoxin + 8 H+ <=> Dihydrolipoylprotein + [Fe-S] cluster scaffold protein + 2 Hydrogen sulfide + 4 Fe2+ + 2 L-Methionine + 2 5'-Deoxyadenosine + 2 Oxidized [2Fe-2S] ferredoxin (R12424, EC 2.8.1.8). Catalysed by lipoyl synthase: lipA.

## Reaction sequence 35
Step 1: 1,6-Anhydro-N-acetyl-beta-muramate <=> N-Acetylmuramic acid 6-phosphate. ATP + 1,6-Anhydro-N-acetyl-beta-muramate + H2O <=> ADP + N-Acetylmuramic acid 6-phosphate (R12755, EC 2.7.1.170). Catalysed by anhydro-N-acetylmuramic acid kinase: AFE_0181.
Step 2: N-Acetylmuramic acid 6-phosphate <=> N-Acetylmuramate. N-Acetylmuramic acid 6-phosphate + H2O <=> N-Acetylmuramate + Orthophosphate (R11785, EC 3.1.3.105). Catalysed by N-acetyl-D-muramate 6-phosphate phosphatase: gph-1 (AFE_1823).
Step 3: N-Acetylmuramate <=> N-Acetylmuramic acid alpha-1-phosphate. N-Acetylmuramate + ATP <=> N-Acetylmuramic acid alpha-1-phosphate + ADP (R11024, EC 2.7.1.221). Catalysed by N-acetylmuramate 1-kinase: AFE_3033.
Step 4: N-Acetylmuramic acid alpha-1-phosphate <=> UDP-N-acetylmuramate. N-Acetylmuramic acid alpha-1-phosphate + UTP <=> UDP-N-acetylmuramate + Diphosphate (R11025, EC 2.7.7.99). Catalysed by N-acetyl-alpha-D-muramate 1-phosphate uridylyltransferase: AFE_3032.

## Reaction sequence 36
Step 1: 3-Phospho-D-glycerate <=> 3-Phosphonooxypyruvate. 3-Phospho-D-glycerate + NAD+ <=> 3-Phosphonooxypyruvate + NADH + H+ (R01513, EC 1.1.1.95). Catalysed by D-3-phosphoglycerate dehydrogenase / 2-oxoglutarate reductase: serA (AFE_0896).
Step 2: 3-Phosphonooxypyruvate <=> O-Phospho-L-serine. O-Phospho-L-serine + 2-Oxoglutarate <=> 3-Phosphonooxypyruvate + L-Glutamate (R04173, EC 2.6.1.52). Catalysed by phosphoserine aminotransferase: serC (AFE_0895).
Step 3: O-Phospho-L-serine <=> L-Serine. O-Phospho-L-serine + H2O <=> L-Serine + Orthophosphate (R00582, EC 3.1.3.3). Catalysed by phosphoserine phosphatase: serB (AFE_0368).

## Reaction sequence 37
Step 1: L-Glutamate <=> L-Glutamyl 5-phosphate. ATP + L-Glutamate <=> ADP + L-Glutamyl 5-phosphate (R00239, EC 2.7.2.11). Catalysed by glutamate 5-kinase: proB-3 (AFE_0281), proB-2 (AFE_1783), AFE_2238, proB-1 (AFE_2464).
Step 2: L-Glutamyl 5-phosphate <=> L-Glutamate 5-semialdehyde. L-Glutamate 5-semialdehyde + Orthophosphate + NADP+ <=> L-Glutamyl 5-phosphate + NADPH + H+ (R03313, EC 1.2.1.41). Catalysed by glutamate-5-semialdehyde dehydrogenase: proA (AFE_0454).
Step 3: L-Glutamate 5-semialdehyde <=> (S)-1-Pyrroline-5-carboxylate. L-Glutamate 5-semialdehyde <=> (S)-1-Pyrroline-5-carboxylate + H2O (R03314). Non-enzymatic.
Step 4: (S)-1-Pyrroline-5-carboxylate <=> L-Proline. L-Proline + NADP+ <=> (S)-1-Pyrroline-5-carboxylate + NADPH + H+ (R01251, EC 1.5.1.2). Catalysed by pyrroline-5-carboxylate reductase: proC (AFE_0262).

## Reaction sequence 38
Step 1: Phosphatidylethanolamine <=> Phosphatidyl-N-methylethanolamine. S-Adenosyl-L-methionine + Phosphatidylethanolamine <=> S-Adenosyl-L-homocysteine + Phosphatidyl-N-methylethanolamine (R02056, EC 2.1.1.17). Catalysed by phosphatidylethanolamine/phosphatidyl-N-methylethanolamine N-methyltransferase: AFE_0594.
Step 2: Phosphatidyl-N-methylethanolamine <=> Phosphatidyl-N-dimethylethanolamine. S-Adenosyl-L-methionine + Phosphatidyl-N-methylethanolamine <=> S-Adenosyl-L-homocysteine + Phosphatidyl-N-dimethylethanolamine (R03424, EC 2.1.1.71). Catalysed by phosphatidylethanolamine/phosphatidyl-N-methylethanolamine N-methyltransferase: AFE_0594.
Step 3: Phosphatidyl-N-dimethylethanolamine <=> Phosphatidylcholine. S-Adenosyl-L-methionine + Phosphatidyl-N-dimethylethanolamine <=> S-Adenosyl-L-homocysteine + Phosphatidylcholine (R01320, EC 2.1.1.71). Catalysed by phosphatidylethanolamine/phosphatidyl-N-methylethanolamine N-methyltransferase: AFE_0594.

## Reaction sequence 39
Step 1: Phosphatidate <=> CDP-diacylglycerol. CTP + Phosphatidate <=> Diphosphate + CDP-diacylglycerol (R01799, EC 2.7.7.41). Catalysed by phosphatidate cytidylyltransferase: cdsA (AFE_1449).
Step 2: CDP-diacylglycerol <=> Phosphatidylserine. CDP-diacylglycerol + L-Serine <=> CMP + Phosphatidylserine (R01800, EC 2.7.8.8). Catalysed by CDP-diacylglycerol---serine O-phosphatidyltransferase: pssA (AFE_0750).
Step 3: Phosphatidylserine <=> Phosphatidylethanolamine. Phosphatidylserine <=> Phosphatidylethanolamine + CO2 (R02055, EC 4.1.1.65). Catalysed by phosphatidylserine decarboxylase: psd (AFE_0748).

## Reaction sequence 40
Step 1: Carbamoyl phosphate + L-Ornithine <=> L-Citrulline. Carbamoyl phosphate + L-Ornithine <=> Orthophosphate + L-Citrulline (R01398, EC 2.1.3.3). Catalysed by ornithine carbamoyltransferase: argF (AFE_0405).
Step 2: L-Citrulline + L-Aspartate <=> N-(L-Arginino)succinate. ATP + L-Citrulline + L-Aspartate <=> AMP + Diphosphate + N-(L-Arginino)succinate (R01954, EC 6.3.4.5). Catalysed by argininosuccinate synthase: argG (AFE_0404).
Step 3: N-(L-Arginino)succinate <=> L-Arginine + Fumarate. N-(L-Arginino)succinate <=> Fumarate + L-Arginine (R01086, EC 4.3.2.1). Catalysed by argininosuccinate lyase: argH (AFE_3277).

## Reaction sequence 41
Step 1: D-Fructose 6-phosphate <=> D-Mannose 6-phosphate. D-Mannose 6-phosphate <=> D-Fructose 6-phosphate (R00772, EC 5.3.1.8). Catalysed by mannose-1-phosphate guanylyltransferase / mannose-6-phosphate isomerase: AFE_1366, AFE_2960, AFE_3293.
Step 2: D-Mannose 6-phosphate <=> D-Mannose 1-phosphate (R01818, EC 5.4.2.8). Catalysed by phosphomannomutase: AFE_0943.
Step 3: D-Mannose 1-phosphate <=> GDP-mannose. GTP + D-Mannose 1-phosphate <=> Diphosphate + GDP-mannose (R00885, EC 2.7.7.13). Catalysed by mannose-1-phosphate guanylyltransferase / mannose-6-phosphate isomerase: AFE_1366, AFE_2960, AFE_3293.

## Reaction sequence 42
Step 1: GDP-mannose <=> GDP-4-dehydro-6-deoxy-D-mannose. GDP-mannose <=> GDP-4-dehydro-6-deoxy-D-mannose + H2O (R00888, EC 4.2.1.47). Catalysed by GDPmannose 4,6-dehydratase: gmd-1 (AFE_2977), gmd-2 (AFE_3292).
Step 2: GDP-4-dehydro-6-deoxy-D-mannose <=> GDP-6-deoxy-D-mannose. GDP-6-deoxy-D-mannose + NAD+ <=> GDP-4-dehydro-6-deoxy-D-mannose + NADH + H+ (R03397, EC 1.1.1.281). Catalysed by GDP-4-dehydro-6-deoxy-D-mannose reductase: AFE_3291. Alternatively: GDP-6-deoxy-D-mannose + NADP+ <=> GDP-4-dehydro-6-deoxy-D-mannose + NADPH + H+ (R03399, EC 1.1.1.281). Catalysed by GDP-4-dehydro-6-deoxy-D-mannose reductase: AFE_3291.

## Reaction sequence 43
Step 1: L-Glutamate <=> gamma-L-Glutamyl-L-cysteine. ATP + L-Glutamate + L-Cysteine <=> ADP + Orthophosphate + gamma-L-Glutamyl-L-cysteine (R00894, EC 6.3.2.2). Catalysed by glutamate---cysteine ligase: gshA (AFE_3064).
Step 2: gamma-L-Glutamyl-L-cysteine <=> Glutathione. ATP + gamma-L-Glutamyl-L-cysteine + Glycine <=> ADP + Orthophosphate + Glutathione (R00497, EC 6.3.2.3). Catalysed by glutathione synthase: gshB (AFE_3063).

## Reaction sequence 44
Step 1: Phosphoenolpyruvate + CO2 <=> Oxaloacetate. Orthophosphate + Oxaloacetate <=> H2O + Phosphoenolpyruvate + CO2 (R00345, EC 4.1.1.31). Catalysed by phosphoenolpyruvate carboxylase: ppc (AFE_1883).
Step 2: Oxaloacetate <=> (S)-Malate. (S)-Malate + NAD+ <=> Oxaloacetate + NADH + H+ (R00342, EC 1.1.1.37). Catalysed by malate dehydrogenase: AFE_3000.

## Reaction sequence 45
Step 1: UDP-glucose <=> UDP-glucuronate. UDP-glucose + H2O + 2 NAD+ <=> UDP-glucuronate + 2 NADH + 2 H+ (R00286, EC 1.1.1.22). Catalysed by UDPglucose 6-dehydrogenase: AFE_0618, AFE_1343, AFE_1405.
Step 2: UDP-glucuronate <=> UDP-D-galacturonate (R01385, EC 5.1.3.6). Catalysed by UDP-glucuronate 4-epimerase: AFE_0609, AFE_1966.

## Reaction sequence 46 (genes listed for only part of it)
Step 1: Acetyl-CoA + Oxaloacetate <=> Citrate. Reaction R00351 (citZ), as in step 1 of reaction sequence 14.
Step 2: Citrate <=> Isocitrate. Reaction R01325 (AFE_0423), as in step 2 of reaction sequence 14. Then: Reaction R01900 (AFE_0423), as in step 2 of reaction sequence 14. Alternatively: Reaction R01324 (AFE_0423), as in step 2 of reaction sequence 14.
Step 3: Isocitrate <=> 2-Oxoglutarate. Reaction R01899 (icd), as in step 3 of reaction sequence 14. Then: Reaction R00268 (icd), as in step 3 of reaction sequence 14. Alternatively: Reaction R00267 (icd), as in step 3 of reaction sequence 14.
Step 4: 2-Oxoglutarate + Enzyme N6-(lipoyl)lysine => [Dihydrolipoyllysine-residue succinyltransferase] S-succinyldihydrolipoyllysine. Reaction R00621 then R03316 or R01700. No gene is listed for this step.
Step 5: [Dihydrolipoyllysine-residue succinyltransferase] S-succinyldihydrolipoyllysine => Succinyl-CoA + Enzyme N6-(dihydrolipoyl)lysine. Reaction R02570. No gene is listed for this step.
Step 6: Enzyme N6-(dihydrolipoyl)lysine <=> Enzyme N6-(lipoyl)lysine. Enzyme N6-(dihydrolipoyl)lysine + NAD+ <=> Enzyme N6-(lipoyl)lysine + NADH + H+ (R07618, EC 1.8.1.4). Catalysed by dihydrolipoyl dehydrogenase: AFE_0958, AFE_1893, pdhC.
Step 7: Succinyl-CoA <=> Succinate. ATP + Succinate + CoA <=> ADP + Orthophosphate + Succinyl-CoA (R00405, EC 6.2.1.5). Catalysed by succinyl-CoA synthetase alpha subunit: sucD (AFE_0427); succinyl-CoA synthetase beta subunit: sucC (AFE_0425).
Step 8: Succinate <=> Fumarate. Reaction R02164. No gene is listed for this step.
Step 9: Fumarate <=> (S)-Malate. (S)-Malate <=> Fumarate + H2O (R01082, EC 4.2.1.2). Catalysed by fumarate hydratase, class II: fumC (AFE_2673).
Step 10: (S)-Malate <=> Oxaloacetate. Reaction R00342 (AFE_3000), as in step 2 of reaction sequence 44.

## Reaction sequence 47 (genes listed for only part of it)
Step 1: L-Methionine <=> S-Adenosyl-L-methionine. Orthophosphate + Diphosphate + S-Adenosyl-L-methionine <=> ATP + L-Methionine + H2O (R00177, EC 2.5.1.6). Catalysed by S-adenosylmethionine synthetase: metK (AFE_0532).
Step 2: S-Adenosyl-L-methionine <=> S-Adenosylmethioninamine. S-Adenosyl-L-methionine + H+ <=> S-Adenosylmethioninamine + CO2 (R00178, EC 4.1.1.50). Catalysed by S-adenosylmethionine decarboxylase: AFE_0157.
Step 3: S-Adenosylmethioninamine <=> 5'-Methylthioadenosine. S-Adenosylmethioninamine + Putrescine <=> 5'-Methylthioadenosine + Spermidine (R01920, EC 2.5.1.16). Catalysed by spermidine synthase: AFE_0150, speE (AFE_0156), AFE_2160.
Step 4: 5'-Methylthioadenosine <=> 5-Methylthio-D-ribose. 5'-Methylthioadenosine + H2O <=> Adenine + 5-Methylthio-D-ribose (R01401, EC 3.2.2.9). Catalysed by adenosylhomocysteine nucleosidase: AFE_2123.
Step 5: 5-Methylthio-D-ribose <=> S-Methyl-5-thio-D-ribose 1-phosphate. Reaction R04143. No gene is listed for this step.
Alternative to steps 4-5: 5'-Methylthioadenosine <=> S-Methyl-5-thio-D-ribose 1-phosphate. 5'-Methylthioadenosine + Orthophosphate <=> Adenine + S-Methyl-5-thio-D-ribose 1-phosphate (R01402, EC 2.4.2.28). Catalysed by purine-nucleoside/S-methyl-5'-thioadenosine phosphorylase / adenosine deaminase: AFE_0432.
Step 6: S-Methyl-5-thio-D-ribose 1-phosphate <=> S-Methyl-5-thio-D-ribulose 1-phosphate (R04420, EC 5.3.1.23). Catalysed by methylthioribose-1-phosphate isomerase: eiF2B (AFE_0893).
Step 7: S-Methyl-5-thio-D-ribulose 1-phosphate <=> 2,3-Diketo-5-methylthiopentyl-1-phosphate. S-Methyl-5-thio-D-ribulose 1-phosphate <=> 2,3-Diketo-5-methylthiopentyl-1-phosphate + H2O (R07392, EC 4.2.1.109). Catalysed by methylthioribulose-1-phosphate dehydratase: AFE_0436.
Step 8: 2,3-Diketo-5-methylthiopentyl-1-phosphate <=> 2-Hydroxy-3-keto-5-methylthiopentenyl-1-phosphate (R07393, EC 5.3.2.5). Catalysed by 2,3-diketo-5-methylthiopentyl-1-phosphate enolase: ccbL2 (AFE_0434).
Step 9: 2-Hydroxy-3-keto-5-methylthiopentenyl-1-phosphate <=> 1,2-Dihydroxy-5-(methylthio)pent-1-en-3-one. 2-Hydroxy-3-keto-5-methylthiopentenyl-1-phosphate + H2O <=> 1,2-Dihydroxy-5-(methylthio)pent-1-en-3-one + Orthophosphate (R07394, EC 3.1.3.87). Catalysed by 2-hydroxy-3-keto-5-methylthiopentenyl-1-phosphate phosphatase: AFE_0435.
Step 10: 1,2-Dihydroxy-5-(methylthio)pent-1-en-3-one <=> 4-Methylthio-2-oxobutanoic acid. 1,2-Dihydroxy-5-(methylthio)pent-1-en-3-one + Oxygen <=> 4-Methylthio-2-oxobutanoic acid + Formate (R07364, EC 1.13.11.54). Catalysed by 1,2-dihydroxy-3-keto-5-methylthiopentene dioxygenase: AFE_0433.
Step 11: 4-Methylthio-2-oxobutanoic acid => L-Methionine. Reaction R07396 or R12507. No gene is listed for this step.

## Reaction sequence 48 (genes listed for only part of it)
Step 1: L-Glutamate <=> L-Glutamyl-tRNA(Glu). tRNA(Glu) + L-Glutamate + ATP <=> L-Glutamyl-tRNA(Glu) + Diphosphate + AMP (R05578, EC 6.1.1.17, 6.1.1.24). Catalysed by glutamyl-tRNA synthetase: gltX-2 (AFE_0422); nondiscriminating glutamyl-tRNA synthetase: gltX-1 (AFE_2222).
Step 2: L-Glutamyl-tRNA(Glu) <=> (S)-4-Amino-5-oxopentanoate. L-Glutamyl-tRNA(Glu) + NADPH + H+ <=> (S)-4-Amino-5-oxopentanoate + tRNA(Glu) + NADP+ (R04109, EC 1.2.1.70). Catalysed by glutamyl-tRNA reductase: hemA (AFE_2761).
Step 3: (S)-4-Amino-5-oxopentanoate <=> 5-Aminolevulinate. 5-Aminolevulinate <=> (S)-4-Amino-5-oxopentanoate (R02272, EC 5.4.3.8). Catalysed by glutamate-1-semialdehyde 2,1-aminomutase: hemL (AFE_3303).
Step 4: 5-Aminolevulinate <=> Porphobilinogen. 2 5-Aminolevulinate <=> Porphobilinogen + 2 H2O (R00036, EC 4.2.1.24). Catalysed by porphobilinogen synthase: hemB (AFE_3298).
Step 5: Porphobilinogen <=> Hydroxymethylbilane. 4 Porphobilinogen + H2O <=> Hydroxymethylbilane + 4 Ammonia (R00084, EC 2.5.1.61). Catalysed by hydroxymethylbilane synthase: hemC (AFE_3300).
Step 6: Hydroxymethylbilane <=> Uroporphyrinogen III. Reaction R03165. No gene is listed for this step.
Step 7: Uroporphyrinogen III <=> Coproporphyrinogen III. Uroporphyrinogen III <=> Coproporphyrinogen III + 4 CO2 (R03197, EC 4.1.1.37). Catalysed by uroporphyrinogen decarboxylase: hemE (AFE_0728).
Step 8: Coproporphyrinogen III <=> Protoporphyrinogen IX. Coproporphyrinogen III + Oxygen <=> Protoporphyrinogen IX + 2 CO2 + 2 H2O (R03220, EC 1.3.3.3). Catalysed by coproporphyrinogen III oxidase: hemF (AFE_2263). Alternatively: Coproporphyrinogen III + 2 S-Adenosyl-L-methionine <=> Protoporphyrinogen IX + 2 CO2 + 2 L-Methionine + 2 5'-Deoxyadenosine (R06895, EC 1.3.98.3). Catalysed by oxygen-independent coproporphyrinogen III oxidase: hemN (AFE_0134).
Step 9: Protoporphyrinogen IX <=> Protoporphyrin. Protoporphyrinogen IX + 3 Oxygen <=> Protoporphyrin + 3 Hydrogen peroxide (R03222, EC 1.3.3.4). Catalysed by protoporphyrinogen/coproporphyrinogen III oxidase: hemG (AFE_0570).
Step 10: Protoporphyrin <=> Heme. Protoporphyrin + Fe2+ <=> Heme + 2 H+ (R00310, EC 4.98.1.1). Catalysed by protoporphyrin/coproporphyrin ferrochelatase: hemH (AFE_0179).

## Reaction sequence 49 (genes listed for only part of it)
Step 1: UDP-N-acetyl-alpha-D-glucosamine <=> UDP-3-O-(3-hydroxytetradecanoyl)-N-acetylglucosamine. (3R)-3-Hydroxytetradecanoyl-[acyl-carrier protein] + UDP-N-acetyl-alpha-D-glucosamine <=> Acyl-carrier protein + UDP-3-O-(3-hydroxytetradecanoyl)-N-acetylglucosamine (R04567, EC 2.3.1.129). Catalysed by UDP-N-acetylglucosamine acyltransferase: lpxA (AFE_1456).
Step 2: UDP-3-O-(3-hydroxytetradecanoyl)-N-acetylglucosamine <=> UDP-3-O-(3-hydroxytetradecanoyl)-D-glucosamine. UDP-3-O-(3-hydroxytetradecanoyl)-N-acetylglucosamine + H2O <=> UDP-3-O-(3-hydroxytetradecanoyl)-D-glucosamine + Acetate (R04587, EC 3.5.1.108). Catalysed by UDP-3-O-[3-hydroxymyristoyl] N-acetylglucosamine deacetylase: lpxC (AFE_0223).
Step 3: UDP-3-O-(3-hydroxytetradecanoyl)-D-glucosamine <=> UDP-2,3-bis(3-hydroxytetradecanoyl)glucosamine. UDP-3-O-(3-hydroxytetradecanoyl)-D-glucosamine + (3R)-3-Hydroxytetradecanoyl-[acyl-carrier protein] <=> UDP-2,3-bis(3-hydroxytetradecanoyl)glucosamine + Acyl-carrier protein (R04550, EC 2.3.1.191). Catalysed by UDP-3-O-[3-hydroxymyristoyl] glucosamine N-acyltransferase: lpxD (AFE_1454).
Step 4: UDP-2,3-bis(3-hydroxytetradecanoyl)glucosamine <=> Lipid X. UDP-2,3-bis(3-hydroxytetradecanoyl)glucosamine + H2O <=> UMP + Lipid X (R04549, EC 3.6.1.54). Catalysed by UDP-2,3-diacylglucosamine hydrolase: lpxH (AFE_1987).
Step 5: UDP-2,3-bis(3-hydroxytetradecanoyl)glucosamine + Lipid X <=> Lipid A disaccharide. UDP-2,3-bis(3-hydroxytetradecanoyl)glucosamine + Lipid X <=> UDP + Lipid A disaccharide (R04606, EC 2.4.1.182). Catalysed by lipid-A-disaccharide synthase: lpxB (AFE_1459).
Step 6: Lipid A disaccharide <=> 2,3,2'3'-Tetrakis(3-hydroxytetradecanoyl)-D-glucosaminyl-1,6-beta-D-glucosamine 1,4'-bisphosphate. ATP + Lipid A disaccharide <=> ADP + 2,3,2'3'-Tetrakis(3-hydroxytetradecanoyl)-D-glucosaminyl-1,6-beta-D-glucosamine 1,4'-bisphosphate (R04657, EC 2.7.1.130). Catalysed by tetraacyldisaccharide 4'-kinase: lpxK (AFE_0489).
Step 7: 2,3,2'3'-Tetrakis(3-hydroxytetradecanoyl)-D-glucosaminyl-1,6-beta-D-glucosamine 1,4'-bisphosphate <=> 3-Deoxy-D-manno-octulosonyl-lipid IV(A). 2,3,2'3'-Tetrakis(3-hydroxytetradecanoyl)-D-glucosaminyl-1,6-beta-D-glucosamine 1,4'-bisphosphate + CMP-3-deoxy-D-manno-octulosonate <=> 3-Deoxy-D-manno-octulosonyl-lipid IV(A) + CMP (R04658, EC 2.4.99.12). Catalysed by 3-deoxy-D-manno-octulosonic-acid transferase: kdtA (AFE_0237), AFE_2677.
Step 8: 3-Deoxy-D-manno-octulosonyl-lipid IV(A) <=> KDO2-lipid IVA. 3-Deoxy-D-manno-octulosonyl-lipid IV(A) + CMP-3-deoxy-D-manno-octulosonate <=> KDO2-lipid IVA + CMP (R05074, EC 2.4.99.13). Catalysed by 3-deoxy-D-manno-octulosonic-acid transferase: kdtA, AFE_2677.
Step 9: KDO2-lipid IVA <=> Lauroyl-KDO2-lipid IV(A). Dodecanoyl-[acyl-carrier protein] + KDO2-lipid IVA <=> Lauroyl-KDO2-lipid IV(A) + Acyl-carrier protein (R05146, EC 2.3.1.241). Catalysed by Kdo2-lipid IVA lauroyltransferase/acyltransferase: AFE_0238.
Step 10: Lauroyl-KDO2-lipid IV(A) <=> KDO2-lipid A. Reaction R05075. No gene is listed for this step.

## Reaction sequence 50 (genes listed for only part of it)
Step 1: GTP <=> 2,5-Diamino-6-(5-phospho-D-ribosylamino)pyrimidin-4(3H)-one. GTP + 4 H2O <=> Formate + 2,5-Diamino-6-(5-phospho-D-ribosylamino)pyrimidin-4(3H)-one + 2 Orthophosphate (R00425, EC 3.5.4.25). Catalysed by 3,4-dihydroxy 2-butanone 4-phosphate synthase / GTP cyclohydrolase II: ribBA (AFE_0299).
Step 2: 2,5-Diamino-6-(5-phospho-D-ribosylamino)pyrimidin-4(3H)-one <=> 5-Amino-6-(5'-phosphoribosylamino)uracil. 2,5-Diamino-6-(5-phospho-D-ribosylamino)pyrimidin-4(3H)-one + H2O <=> 5-Amino-6-(5'-phosphoribosylamino)uracil + Ammonia (R03459, EC 3.5.4.26). Catalysed by diaminohydroxyphosphoribosylaminopyrimidine deaminase / 5-amino-6-(5-phosphoribosylamino)uracil reductase: ribD (AFE_0297).
Step 3: 5-Amino-6-(5'-phosphoribosylamino)uracil <=> 5-Amino-6-(5'-phospho-D-ribitylamino)uracil. 5-Amino-6-(5'-phospho-D-ribitylamino)uracil + NADP+ <=> 5-Amino-6-(5'-phosphoribosylamino)uracil + NADPH + H+ (R03458, EC 1.1.1.193). Catalysed by diaminohydroxyphosphoribosylaminopyrimidine deaminase / 5-amino-6-(5-phosphoribosylamino)uracil reductase: ribD.
Step 4: 5-Amino-6-(5'-phospho-D-ribitylamino)uracil <=> 5-Amino-6-(1-D-ribitylamino)uracil. Reaction R07280. No gene is listed for this step.
Step 5: New starting compound: D-Ribulose 5-phosphate <=> L-3,4-Dihydroxybutan-2-one 4-phosphate. D-Ribulose 5-phosphate <=> L-3,4-Dihydroxybutan-2-one 4-phosphate + Formate (R07281, EC 4.1.99.12). Catalysed by 3,4-dihydroxy 2-butanone 4-phosphate synthase: ribB (AFE_1994); 3,4-dihydroxy 2-butanone 4-phosphate synthase / GTP cyclohydrolase II: ribBA.
Step 6: 5-Amino-6-(1-D-ribitylamino)uracil + L-3,4-Dihydroxybutan-2-one 4-phosphate <=> 6,7-Dimethyl-8-(D-ribityl)lumazine. 5-Amino-6-(1-D-ribitylamino)uracil + L-3,4-Dihydroxybutan-2-one 4-phosphate <=> 6,7-Dimethyl-8-(D-ribityl)lumazine + 2 H2O + Orthophosphate (R04457, EC 2.5.1.78). Catalysed by 6,7-dimethyl-8-ribityllumazine synthase: ribH (AFE_0300).
Step 7: 6,7-Dimethyl-8-(D-ribityl)lumazine <=> Riboflavin. 2 6,7-Dimethyl-8-(D-ribityl)lumazine <=> Riboflavin + 5-Amino-6-(1-D-ribitylamino)uracil (R00066, EC 2.5.1.9). Catalysed by riboflavin synthase: ribE (AFE_0298).
Step 8: Riboflavin <=> FMN. ATP + Riboflavin <=> ADP + FMN (R00549, EC 2.7.1.26). Catalysed by riboflavin kinase / FMN adenylyltransferase: ribF (AFE_0557).
Step 9: FMN <=> FAD. ATP + FMN <=> Diphosphate + FAD (R00161, EC 2.7.7.2). Catalysed by riboflavin kinase / FMN adenylyltransferase: ribF.

## Reaction sequence 51 (genes listed for only part of it)
Step 1: L-Aspartate <=> 4-Phospho-L-aspartate. Reaction R00480 (AFE_0407), as in step 1 of reaction sequence 7.
Step 2: 4-Phospho-L-aspartate <=> L-Aspartate 4-semialdehyde. Reaction R02291 (asd), as in step 2 of reaction sequence 7.
Step 3: L-Aspartate 4-semialdehyde <=> L-Homoserine. Reaction R01773 (metM), as in step 3 of reaction sequence 17. Alternatively: Reaction R01775 (metM), as in step 3 of reaction sequence 17.
Step 4: L-Homoserine <=> O-Succinyl-L-homoserine. Succinyl-CoA + L-Homoserine <=> CoA + O-Succinyl-L-homoserine (R01777, EC 2.3.1.46). Catalysed by homoserine O-acetyltransferase/O-succinyltransferase: metX (AFE_0293).
Step 5: O-Succinyl-L-homoserine <=> L-Cystathionine. Reaction R03260. No gene is listed for this step.
Step 6: From the product of step 3: L-Homoserine <=> O-Phospho-L-homoserine. Reaction R01771 (thrB), as in step 4 of reaction sequence 17.
Step 7: O-Phospho-L-homoserine <=> L-Cystathionine. Reaction R13363. No gene is listed for this step.
Step 8: L-Cystathionine <=> L-Homocysteine. L-Cystathionine + H2O <=> L-Homocysteine + Ammonia + Pyruvate (R01286, EC 4.4.1.13). Catalysed by cysteine-S-conjugate beta-lyase: AFE_0239.
Step 9: L-Homocysteine <=> L-Methionine. 5-Methyltetrahydropteroyltri-L-glutamate + L-Homocysteine <=> Tetrahydropteroyltri-L-glutamate + L-Methionine (R04405, EC 2.1.1.14). Catalysed by 5-methyltetrahydropteroyltriglutamate--homocysteine methyltransferase: metE (AFE_0288).

## Reaction sequence 52
Step 1: D-Glyceraldehyde 3-phosphate + Pyruvate <=> 1-Deoxy-D-xylulose 5-phosphate. Pyruvate + D-Glyceraldehyde 3-phosphate <=> 1-Deoxy-D-xylulose 5-phosphate + CO2 (R05636, EC 2.2.1.7). Catalysed by 1-deoxy-D-xylulose-5-phosphate synthase: dxs (AFE_1974).
Step 2: 1-Deoxy-D-xylulose 5-phosphate <=> 2-C-Methyl-D-erythritol 4-phosphate. 2-C-Methyl-D-erythritol 4-phosphate + NADP+ <=> 1-Deoxy-D-xylulose 5-phosphate + NADPH + H+ (R05688, EC 1.1.1.267). Catalysed by 1-deoxy-D-xylulose-5-phosphate reductoisomerase: dxr (AFE_1450).
Step 3: 2-C-Methyl-D-erythritol 4-phosphate <=> 4-(Cytidine 5'-diphospho)-2-C-methyl-D-erythritol. 2-C-Methyl-D-erythritol 4-phosphate + CTP <=> 4-(Cytidine 5'-diphospho)-2-C-methyl-D-erythritol + Diphosphate (R05633, EC 2.7.7.60). Catalysed by 2-C-methyl-D-erythritol 4-phosphate cytidylyltransferase: ispD (AFE_0370).
Step 4: 4-(Cytidine 5'-diphospho)-2-C-methyl-D-erythritol <=> 2-Phospho-4-(cytidine 5'-diphospho)-2-C-methyl-D-erythritol. 4-(Cytidine 5'-diphospho)-2-C-methyl-D-erythritol + ATP <=> 2-Phospho-4-(cytidine 5'-diphospho)-2-C-methyl-D-erythritol + ADP (R05634, EC 2.7.1.148). Catalysed by 4-diphosphocytidyl-2-C-methyl-D-erythritol kinase: ispE (AFE_2764).
Step 5: 2-Phospho-4-(cytidine 5'-diphospho)-2-C-methyl-D-erythritol <=> 2-C-Methyl-D-erythritol 2,4-cyclodiphosphate. 2-Phospho-4-(cytidine 5'-diphospho)-2-C-methyl-D-erythritol <=> 2-C-Methyl-D-erythritol 2,4-cyclodiphosphate + CMP (R05637, EC 4.6.1.12). Catalysed by 2-C-methyl-D-erythritol 2,4-cyclodiphosphate synthase: ispF (AFE_0371).

This pathway is Metabolic pathways - Acidithiobacillus ferrooxidans ATCC 23270.
KEGG pathway afr01100
